Pathway: Biosynthesis of nucleotide sugars - Brevibacillus gelatini
KEGG pathway bgel01250
Organism: Brevibacillus gelatini (Prokaryotes > Bacteria > Bacilli > Brevibacillus)
The steps and any description are KEGG's general ones. This genome's genes are matched to them by orthology.
Only part of this genome's gene assignments is listed here.
Class: Pathway map

## UDP-GlcNAc biosynthesis, prokaryotes, Fru-6P => UDP-GlcNAc (module M00909, complete in this genome)
(1) D-Fructose 6-phosphate => D-Glucosamine 6-phosphate. L-Glutamine + D-Fructose 6-phosphate <=> L-Glutamate + D-Glucosamine 6-phosphate (R00768, EC 2.6.1.16). Catalysed by glutamine---fructose-6-phosphate transaminase (isomerizing): glmS (AAFJ72_01645), glmS (AAFJ72_05660).
(2) D-Glucosamine 6-phosphate => alpha-D-Glucosamine 1-phosphate. Reaction R02060.
(3) alpha-D-Glucosamine 1-phosphate => N-Acetyl-alpha-D-glucosamine 1-phosphate. Acetyl-CoA + alpha-D-Glucosamine 1-phosphate <=> CoA + N-Acetyl-alpha-D-glucosamine 1-phosphate (R05332, EC 2.3.1.157). Catalysed by bifunctional UDP-N-acetylglucosamine pyrophosphorylase / glucosamine-1-phosphate N-acetyltransferase: glmU (AAFJ72_00570), glmU (AAFJ72_05670).
(4) N-Acetyl-alpha-D-glucosamine 1-phosphate => UDP-N-acetyl-alpha-D-glucosamine. UTP + N-Acetyl-alpha-D-glucosamine 1-phosphate <=> Diphosphate + UDP-N-acetyl-alpha-D-glucosamine (R00416, EC 2.7.7.23). Catalysed by bifunctional UDP-N-acetylglucosamine pyrophosphorylase / glucosamine-1-phosphate N-acetyltransferase: glmU.

## CDP-Abe biosynthesis, Glc-1P => CDP-Abe (module M01030, partly present)
(1) D-Glucose 1-phosphate => CDP-glucose. CTP + D-Glucose 1-phosphate <=> Diphosphate + CDP-glucose (R00956, EC 2.7.7.33). Catalysed by glucose-1-phosphate cytidylyltransferase: rfbF (AAFJ72_07005).
(2) CDP-glucose => CDP-4-dehydro-6-deoxy-D-glucose. CDP-glucose <=> CDP-4-dehydro-6-deoxy-D-glucose + H2O (R02426, EC 4.2.1.45). Catalysed by CDP-glucose 4,6-dehydratase: rfbG (AAFJ72_07000).
(3) CDP-4-dehydro-6-deoxy-D-glucose => CDP-4-dehydro-3,6-dideoxy-D-glucose. Reaction R03391 or R03392.
(4) CDP-4-dehydro-3,6-dideoxy-D-glucose => CDP-abequose. Reaction R08711.

## Further reactions
- UDP-2-acetamido-4-amino-2,4,6-trideoxy-alpha-D-glucose => UDP-2-acetamido-4-(D-alanylamino)-2,4,6-trideoxy-alpha-D-glucopyranose. UDP-2-acetamido-4-amino-2,4,6-trideoxy-alpha-D-glucose + D-Alanine <=> UDP-2-acetamido-4-(D-alanylamino)-2,4,6-trideoxy-alpha-D-glucopyranose + H2O (R12557). Catalysed by UDP-N-acetylbacillosamine alanyltransferase: AAFJ72_15845.
- UDP-N-acetyl-alpha-D-glucosamine <=> UDP-N-acetyl-D-mannosamine (R00420, EC 5.1.3.14). Catalysed by UDP-N-acetylglucosamine 2-epimerase (non-hydrolysing): wecB (AAFJ72_19925).

## Modules complete in this genome
- UDP-GlcNAc biosynthesis, prokaryotes, Fru-6P => UDP-GlcNAc (M00909)
- UDP-MurNAc biosynthesis, Fru-6P => UDP-MurNAc (M00995)
- UDP-ManNAcA biosynthesis, UDP-GlcNAc => UDP-ManNAcA (M01014)
